One subsystem of pairedModel_Abiotrophia_defectiva_ATCC_49176_Acidaminococcus_fermentans_DSM_20731 (dwelkie/iJB785-Matlab-2016-PNAS), a genome-scale metabolic model of Abiotrophia defectiva ATCC 49176: 184 reactions and 11 genes (part 1 of 2).

1. 3-hydroxyacyl-CoA dehydratase (3-hydroxyoctanoyl-CoA)
   Acidaminococcus_fermentans_DSM_20731_3hocoa <-> Acidaminococcus_fermentans_DSM_20731_h2o + Acidaminococcus_fermentans_DSM_20731_oc2coa  (cytosol)
   Genes: g.2555.peg.1044 or g.2555.peg.235

2. 3-hydroxyacyl-CoA dehydratase (3-hydroxybutanoyl-CoA)
   Acidaminococcus_fermentans_DSM_20731_3hbcoa <-> Acidaminococcus_fermentans_DSM_20731_h2o + Acidaminococcus_fermentans_DSM_20731_b2coa  (cytosol)
   Genes: g.2555.peg.235 or g.2555.peg.1044

3. 3-hydroxyacyl-CoA dehydratase (3-hydroxyisobutyryl-CoA)
   Acidaminococcus_fermentans_DSM_20731_h2o + Acidaminococcus_fermentans_DSM_20731_2mp2coa -> Acidaminococcus_fermentans_DSM_20731_3hibutcoa  (cytosol)
   Genes: g.2555.peg.235 or g.2555.peg.1044

4. 3-hydroxyacyl-CoA dehydratase (3-hydroxydecanoyl-CoA)
   Acidaminococcus_fermentans_DSM_20731_3hdcoa <-> Acidaminococcus_fermentans_DSM_20731_h2o + Acidaminococcus_fermentans_DSM_20731_dc2coa  (cytosol)
   Genes: g.2555.peg.1044 or g.2555.peg.235

5. 3-hydroxyacyl-CoA dehydratase (3-hydroxydodecanoyl-CoA)
   Acidaminococcus_fermentans_DSM_20731_3hddcoa <-> Acidaminococcus_fermentans_DSM_20731_h2o + Acidaminococcus_fermentans_DSM_20731_dd2coa  (cytosol)
   Genes: g.2555.peg.235 or g.2555.peg.1044

6. 3-hydroxyacyl-CoA dehydratase (3-hydroxytetradecanoyl-CoA)
   Acidaminococcus_fermentans_DSM_20731_3htdcoa <-> Acidaminococcus_fermentans_DSM_20731_h2o + Acidaminococcus_fermentans_DSM_20731_td2coa  (cytosol)
   Genes: g.2555.peg.1044 or g.2555.peg.235

7. 3-hydroxyacyl-CoA dehydratase (3-hydroxyhexadecanoyl-CoA)
   Acidaminococcus_fermentans_DSM_20731_3hhdcoa <-> Acidaminococcus_fermentans_DSM_20731_h2o + Acidaminococcus_fermentans_DSM_20731_hdd2coa  (cytosol)
   Genes: g.2555.peg.235 or g.2555.peg.1044

8. 2-Methylprop-2-enoyl-CoA (2-Methylbut-2-enoyl-CoA)
   Acidaminococcus_fermentans_DSM_20731_h2o + Acidaminococcus_fermentans_DSM_20731_2mb2coa <-> Acidaminococcus_fermentans_DSM_20731_3hmbcoa  (cytosol)
   Genes: g.2555.peg.235 or g.2555.peg.1044

9. Fatty-acyl-ACP synthase (n-C14:0ACP), reversed
   Acidaminococcus_fermentans_DSM_20731_h2o + 2 Acidaminococcus_fermentans_DSM_20731_nadp + Acidaminococcus_fermentans_DSM_20731_ACP + Acidaminococcus_fermentans_DSM_20731_co2 + Acidaminococcus_fermentans_DSM_20731_myrsACP -> 3 Acidaminococcus_fermentans_DSM_20731_h + 2 Acidaminococcus_fermentans_DSM_20731_nadph + Acidaminococcus_fermentans_DSM_20731_malACP + Acidaminococcus_fermentans_DSM_20731_ddcaACP  (cytosol)
   Genes: unknown gene

10. 3-oxoacyl-[acyl-carrier-protein] synthase (n-C14:0)
   Acidaminococcus_fermentans_DSM_20731_h + Acidaminococcus_fermentans_DSM_20731_malACP + Acidaminococcus_fermentans_DSM_20731_ddcaACP -> Acidaminococcus_fermentans_DSM_20731_ACP + Acidaminococcus_fermentans_DSM_20731_3omrsACP + Acidaminococcus_fermentans_DSM_20731_co2  (cytosol)
   Genes: g.2555.peg.854 and g.2555.peg.269

11. 3-oxoacyl-[acyl-carrier-protein] reductase (n-C14:0)
   Acidaminococcus_fermentans_DSM_20731_h + Acidaminococcus_fermentans_DSM_20731_nadph + Acidaminococcus_fermentans_DSM_20731_3omrsACP <-> Acidaminococcus_fermentans_DSM_20731_nadp + Acidaminococcus_fermentans_DSM_20731_3hmrsACP  (cytosol)
   Genes: g.2555.peg.481

12. 3-oxoacyl-[acyl-carrier-protein] reductase (n-C10:0)
   Acidaminococcus_fermentans_DSM_20731_h + Acidaminococcus_fermentans_DSM_20731_nadph + Acidaminococcus_fermentans_DSM_20731_3odecACP <-> Acidaminococcus_fermentans_DSM_20731_nadp + Acidaminococcus_fermentans_DSM_20731_3hdecACP  (cytosol)
   Genes: g.2555.peg.481

13. 10-methyl-3-oxo-undecanoyl-ACPNADP+ oxidoreductase
   Acidaminococcus_fermentans_DSM_20731_h + Acidaminococcus_fermentans_DSM_20731_nadph + Acidaminococcus_fermentans_DSM_20731_10m3oundecACP <-> Acidaminococcus_fermentans_DSM_20731_nadp + Acidaminococcus_fermentans_DSM_20731_10m3hundecACP  (cytosol)
   Genes: g.2555.peg.481

14. 10-methyl-3-oxo-dodecanoyl-ACPNADP+ oxidoreductase
   Acidaminococcus_fermentans_DSM_20731_h + Acidaminococcus_fermentans_DSM_20731_nadph + Acidaminococcus_fermentans_DSM_20731_10m3oddcaACP <-> Acidaminococcus_fermentans_DSM_20731_nadp + Acidaminococcus_fermentans_DSM_20731_10m3hddcaACP  (cytosol)
   Genes: g.2555.peg.481

15. 10-methyl-3-hydroxy-dodecanoyl-ACP hydro-lyase
   Acidaminococcus_fermentans_DSM_20731_10m3hddcaACP -> Acidaminococcus_fermentans_DSM_20731_h2o + Acidaminococcus_fermentans_DSM_20731_10mtddec2eACP  (cytosol)
   Genes: unknown gene

16. 10mtddec2eACP[c][e]:nad[c]P+ oxidoreductase (A-specific)
   Acidaminococcus_fermentans_DSM_20731_h + Acidaminococcus_fermentans_DSM_20731_nadph + Acidaminococcus_fermentans_DSM_20731_10mtddec2eACP -> Acidaminococcus_fermentans_DSM_20731_nadp + Acidaminococcus_fermentans_DSM_20731_10mddcaACP  (cytosol)
   Genes: unknown gene

17. 10-methyl-dodecanoyl-ACPmalonyl-[acyl-carrier-protein] C-acyltransferase (decarboxylating)
   Acidaminococcus_fermentans_DSM_20731_h + Acidaminococcus_fermentans_DSM_20731_malACP + Acidaminococcus_fermentans_DSM_20731_10mddcaACP -> Acidaminococcus_fermentans_DSM_20731_ACP + Acidaminococcus_fermentans_DSM_20731_12m3omyrsACP + Acidaminococcus_fermentans_DSM_20731_co2  (cytosol)
   Genes: g.2555.peg.854 and g.2555.peg.269

18. 12-methyl-3-oxo-tetra-decanoyl-ACPNADP+ oxidoreductase
   Acidaminococcus_fermentans_DSM_20731_h + Acidaminococcus_fermentans_DSM_20731_nadph + Acidaminococcus_fermentans_DSM_20731_12m3omyrsACP <-> Acidaminococcus_fermentans_DSM_20731_nadp + Acidaminococcus_fermentans_DSM_20731_12m3hmyrsACP  (cytosol)
   Genes: g.2555.peg.481

19. 12-methyl-3-hydroxy-tetra-decanoyl-ACP hydro-lyase
   Acidaminococcus_fermentans_DSM_20731_12m3hmyrsACP -> Acidaminococcus_fermentans_DSM_20731_h2o + Acidaminococcus_fermentans_DSM_20731_12mtmrs2eACP  (cytosol)
   Genes: unknown gene

20. 12mtmrs2eACP[c][e]:nad[c]P+ oxidoreductase (A-specific)
   Acidaminococcus_fermentans_DSM_20731_h + Acidaminococcus_fermentans_DSM_20731_nadph + Acidaminococcus_fermentans_DSM_20731_12mtmrs2eACP -> Acidaminococcus_fermentans_DSM_20731_nadp + Acidaminococcus_fermentans_DSM_20731_12mmyrsACP  (cytosol)
   Genes: unknown gene

21. 12-methyl-tetra-decanoyl-ACPmalonyl-[acyl-carrier-protein] C-acyltransferase (decarboxylating)
   Acidaminococcus_fermentans_DSM_20731_h + Acidaminococcus_fermentans_DSM_20731_malACP + Acidaminococcus_fermentans_DSM_20731_12mmyrsACP -> Acidaminococcus_fermentans_DSM_20731_ACP + Acidaminococcus_fermentans_DSM_20731_14m3opalmACP + Acidaminococcus_fermentans_DSM_20731_co2  (cytosol)
   Genes: g.2555.peg.269 and g.2555.peg.854

22. 14-methyl-3-oxo-hexa-decanoyl-ACPNADP+ oxidoreductase
   Acidaminococcus_fermentans_DSM_20731_h + Acidaminococcus_fermentans_DSM_20731_nadph + Acidaminococcus_fermentans_DSM_20731_14m3opalmACP <-> Acidaminococcus_fermentans_DSM_20731_nadp + Acidaminococcus_fermentans_DSM_20731_14m3hpalmACP  (cytosol)
   Genes: g.2555.peg.481

23. 14-methyl-3-hydroxy-hexa-decanoyl-ACP hydro-lyase
   Acidaminococcus_fermentans_DSM_20731_14m3hpalmACP -> Acidaminococcus_fermentans_DSM_20731_h2o + Acidaminococcus_fermentans_DSM_20731_14mtpalm2eACP  (cytosol)
   Genes: unknown gene

24. 14mtpalm2eACP[c][e]:nad[c]P+ oxidoreductase (A-specific)
   Acidaminococcus_fermentans_DSM_20731_h + Acidaminococcus_fermentans_DSM_20731_nadph + Acidaminococcus_fermentans_DSM_20731_14mtpalm2eACP -> Acidaminococcus_fermentans_DSM_20731_nadp + Acidaminococcus_fermentans_DSM_20731_14mpalmACP  (cytosol)
   Genes: unknown gene

25. 11-methyl-3-oxo-dodecanoyl-ACPNADP+ oxidoreductase
   Acidaminococcus_fermentans_DSM_20731_h + Acidaminococcus_fermentans_DSM_20731_nadph + Acidaminococcus_fermentans_DSM_20731_11m3oddcaACP <-> Acidaminococcus_fermentans_DSM_20731_nadp + Acidaminococcus_fermentans_DSM_20731_11m3hddcaACP  (cytosol)
   Genes: g.2555.peg.481

26. 11-methyl-3-hydroxy-dodecanoyl-ACP hydro-lyase
   Acidaminococcus_fermentans_DSM_20731_11m3hddcaACP -> Acidaminococcus_fermentans_DSM_20731_h2o + Acidaminococcus_fermentans_DSM_20731_11mtddec2eACP  (cytosol)
   Genes: unknown gene

27. 11mtddec2eACP[c][e]:nad[c]P+ oxidoreductase (A-specific)
   Acidaminococcus_fermentans_DSM_20731_h + Acidaminococcus_fermentans_DSM_20731_nadph + Acidaminococcus_fermentans_DSM_20731_11mtddec2eACP -> Acidaminococcus_fermentans_DSM_20731_nadp + Acidaminococcus_fermentans_DSM_20731_11mddcaACP  (cytosol)
   Genes: unknown gene

28. 11-methyl-dodecanoyl-ACPmalonyl-[acyl-carrier-protein] C-acyltransferase (decarboxylating)
   Acidaminococcus_fermentans_DSM_20731_h + Acidaminococcus_fermentans_DSM_20731_malACP + Acidaminococcus_fermentans_DSM_20731_11mddcaACP -> Acidaminococcus_fermentans_DSM_20731_ACP + Acidaminococcus_fermentans_DSM_20731_13m3omyrsACP + Acidaminococcus_fermentans_DSM_20731_co2  (cytosol)
   Genes: g.2555.peg.854 and g.2555.peg.269

29. 13-methyl-3-oxo-tetra-decanoyl-ACPNADP+ oxidoreductase
   Acidaminococcus_fermentans_DSM_20731_h + Acidaminococcus_fermentans_DSM_20731_nadph + Acidaminococcus_fermentans_DSM_20731_13m3omyrsACP <-> Acidaminococcus_fermentans_DSM_20731_nadp + Acidaminococcus_fermentans_DSM_20731_13m3hmyrsACP  (cytosol)
   Genes: g.2555.peg.481

30. 13-methyl-3-hydroxy-tetra-decanoyl-ACP hydro-lyase
   Acidaminococcus_fermentans_DSM_20731_13m3hmyrsACP -> Acidaminococcus_fermentans_DSM_20731_h2o + Acidaminococcus_fermentans_DSM_20731_13mtmrs2eACP  (cytosol)
   Genes: unknown gene

31. 13mtmrs2eACP[c][e]:nad[c]P+ oxidoreductase (A-specific)
   Acidaminococcus_fermentans_DSM_20731_h + Acidaminococcus_fermentans_DSM_20731_nadph + Acidaminococcus_fermentans_DSM_20731_13mtmrs2eACP -> Acidaminococcus_fermentans_DSM_20731_nadp + Acidaminococcus_fermentans_DSM_20731_13mmyrsACP  (cytosol)
   Genes: unknown gene

32. 13-methyl-tetra-decanoyl-ACPmalonyl-[acyl-carrier-protein] C-acyltransferase (decarboxylating)
   Acidaminococcus_fermentans_DSM_20731_h + Acidaminococcus_fermentans_DSM_20731_malACP + Acidaminococcus_fermentans_DSM_20731_13mmyrsACP -> Acidaminococcus_fermentans_DSM_20731_ACP + Acidaminococcus_fermentans_DSM_20731_15m3opalmACP + Acidaminococcus_fermentans_DSM_20731_co2  (cytosol)
   Genes: g.2555.peg.854 and g.2555.peg.269

33. 15-methyl-3-oxo-hexa-decanoyl-ACPNADP+ oxidoreductase
   Acidaminococcus_fermentans_DSM_20731_h + Acidaminococcus_fermentans_DSM_20731_nadph + Acidaminococcus_fermentans_DSM_20731_15m3opalmACP <-> Acidaminococcus_fermentans_DSM_20731_nadp + Acidaminococcus_fermentans_DSM_20731_15m3hpalmACP  (cytosol)
   Genes: g.2555.peg.481

34. 15-methyl-3-hydroxy-hexa-decanoyl-ACP hydro-lyase
   Acidaminococcus_fermentans_DSM_20731_15m3hpalmACP -> Acidaminococcus_fermentans_DSM_20731_h2o + Acidaminococcus_fermentans_DSM_20731_15mtpalm2eACP  (cytosol)
   Genes: unknown gene

35. 15mtpalm2eACP[c][e]:nad[c]P+ oxidoreductase (A-specific)
   Acidaminococcus_fermentans_DSM_20731_h + Acidaminococcus_fermentans_DSM_20731_nadph + Acidaminococcus_fermentans_DSM_20731_15mtpalm2eACP -> Acidaminococcus_fermentans_DSM_20731_nadp + Acidaminococcus_fermentans_DSM_20731_15mpalmACP  (cytosol)
   Genes: unknown gene

36. 3-oxoacyl-[acyl-carrier-protein] reductase (n-C12:0)
   Acidaminococcus_fermentans_DSM_20731_h + Acidaminococcus_fermentans_DSM_20731_nadph + Acidaminococcus_fermentans_DSM_20731_3oddecACP <-> Acidaminococcus_fermentans_DSM_20731_nadp + Acidaminococcus_fermentans_DSM_20731_3hddecACP  (cytosol)
   Genes: g.2555.peg.481

37. 12-methyl-3-oxo-tridecanoyl-ACPNADP+ oxidoreductase
   Acidaminococcus_fermentans_DSM_20731_h + Acidaminococcus_fermentans_DSM_20731_nadph + Acidaminococcus_fermentans_DSM_20731_12m3otridecACP <-> Acidaminococcus_fermentans_DSM_20731_nadp + Acidaminococcus_fermentans_DSM_20731_12m3htridecACP  (cytosol)
   Genes: g.2555.peg.481

38. 14-methyl-3-oxo-pentadecanoyl-ACPNADP+ oxidoreductase
   Acidaminococcus_fermentans_DSM_20731_h + Acidaminococcus_fermentans_DSM_20731_nadph + Acidaminococcus_fermentans_DSM_20731_14m3opentdecACP <-> Acidaminococcus_fermentans_DSM_20731_nadp + Acidaminococcus_fermentans_DSM_20731_14m3hpentdecACP  (cytosol)
   Genes: g.2555.peg.481

39. 3-oxoacyl-[acyl-carrier-protein] reductase (n-C16:0)
   Acidaminococcus_fermentans_DSM_20731_h + Acidaminococcus_fermentans_DSM_20731_nadph + Acidaminococcus_fermentans_DSM_20731_3opalmACP <-> Acidaminococcus_fermentans_DSM_20731_nadp + Acidaminococcus_fermentans_DSM_20731_3hpalmACP  (cytosol)
   Genes: g.2555.peg.481

40. 3-oxoacyl-[acyl-carrier-protein] reductase (n-C18:0)
   Acidaminococcus_fermentans_DSM_20731_h + Acidaminococcus_fermentans_DSM_20731_nadph + Acidaminococcus_fermentans_DSM_20731_3ooctdACP <-> Acidaminococcus_fermentans_DSM_20731_nadp + Acidaminococcus_fermentans_DSM_20731_3hoctaACP  (cytosol)
   Genes: g.2555.peg.481

41. 3-oxoacyl-[acyl-carrier-protein] reductase (n-C4:0)
   Acidaminococcus_fermentans_DSM_20731_h + Acidaminococcus_fermentans_DSM_20731_nadph + Acidaminococcus_fermentans_DSM_20731_actACP <-> Acidaminococcus_fermentans_DSM_20731_nadp + Acidaminococcus_fermentans_DSM_20731_3haACP  (cytosol)
   Genes: g.2555.peg.481

42. 4-methyl-3-oxo-pentanoyl-ACPNADP+ oxidoreductase
   Acidaminococcus_fermentans_DSM_20731_h + Acidaminococcus_fermentans_DSM_20731_nadph + Acidaminococcus_fermentans_DSM_20731_4m3opentACP <-> Acidaminococcus_fermentans_DSM_20731_nadp + Acidaminococcus_fermentans_DSM_20731_4m3hpentACP  (cytosol)
   Genes: g.2555.peg.481

43. 4-methyl-3-oxo-hexanoyl-ACPNADP+ oxidoreductase
   Acidaminococcus_fermentans_DSM_20731_h + Acidaminococcus_fermentans_DSM_20731_nadph + Acidaminococcus_fermentans_DSM_20731_4m3ohexACP <-> Acidaminococcus_fermentans_DSM_20731_nadp + Acidaminococcus_fermentans_DSM_20731_4m3hhexACP  (cytosol)
   Genes: g.2555.peg.481

44. 4-methyl-3-hydroxy-hexanoyl-ACP hydro-lyase
   Acidaminococcus_fermentans_DSM_20731_4m3hhexACP -> Acidaminococcus_fermentans_DSM_20731_h2o + Acidaminococcus_fermentans_DSM_20731_4mthex2eACP  (cytosol)
   Genes: unknown gene

45. 4mthex2eACP[c][e]:nad[c]P+ oxidoreductase (A-specific)
   Acidaminococcus_fermentans_DSM_20731_h + Acidaminococcus_fermentans_DSM_20731_nadph + Acidaminococcus_fermentans_DSM_20731_4mthex2eACP -> Acidaminococcus_fermentans_DSM_20731_nadp + Acidaminococcus_fermentans_DSM_20731_4mhexACP  (cytosol)
   Genes: unknown gene

46. 4-methyl-hexanoyl-ACPmalonyl-[acyl-carrier-protein] C-acyltransferase (decarboxylating)
   Acidaminococcus_fermentans_DSM_20731_h + Acidaminococcus_fermentans_DSM_20731_malACP + Acidaminococcus_fermentans_DSM_20731_4mhexACP -> Acidaminococcus_fermentans_DSM_20731_ACP + Acidaminococcus_fermentans_DSM_20731_6m3oocACP + Acidaminococcus_fermentans_DSM_20731_co2  (cytosol)
   Genes: g.2555.peg.269 and g.2555.peg.854

47. 6-methyl-3-oxo-octanoyl-ACPNADP+ oxidoreductase
   Acidaminococcus_fermentans_DSM_20731_h + Acidaminococcus_fermentans_DSM_20731_nadph + Acidaminococcus_fermentans_DSM_20731_6m3oocACP <-> Acidaminococcus_fermentans_DSM_20731_nadp + Acidaminococcus_fermentans_DSM_20731_6m3hocACP  (cytosol)
   Genes: g.2555.peg.481

48. 6-methyl-3-hydroxy-octanoyl-ACP hydro-lyase
   Acidaminococcus_fermentans_DSM_20731_6m3hocACP -> Acidaminococcus_fermentans_DSM_20731_h2o + Acidaminococcus_fermentans_DSM_20731_6mtoct2eACP  (cytosol)
   Genes: unknown gene

49. 6mtoct2eACP[c][e]:nad[c]P+ oxidoreductase (A-specific)
   Acidaminococcus_fermentans_DSM_20731_h + Acidaminococcus_fermentans_DSM_20731_nadph + Acidaminococcus_fermentans_DSM_20731_6mtoct2eACP -> Acidaminococcus_fermentans_DSM_20731_nadp + Acidaminococcus_fermentans_DSM_20731_6mocACP  (cytosol)
   Genes: unknown gene

50. 6-methyl-octanoyl-ACPmalonyl-[acyl-carrier-protein] C-acyltransferase (decarboxylating)
   Acidaminococcus_fermentans_DSM_20731_h + Acidaminococcus_fermentans_DSM_20731_malACP + Acidaminococcus_fermentans_DSM_20731_6mocACP -> Acidaminococcus_fermentans_DSM_20731_ACP + Acidaminococcus_fermentans_DSM_20731_8m3odcaACP + Acidaminococcus_fermentans_DSM_20731_co2  (cytosol)
   Genes: g.2555.peg.269 and g.2555.peg.854

51. 8-methyl-3-oxo-decanoyl-ACPNADP+ oxidoreductase
   Acidaminococcus_fermentans_DSM_20731_h + Acidaminococcus_fermentans_DSM_20731_nadph + Acidaminococcus_fermentans_DSM_20731_8m3odcaACP <-> Acidaminococcus_fermentans_DSM_20731_nadp + Acidaminococcus_fermentans_DSM_20731_8m3hdcaACP  (cytosol)
   Genes: g.2555.peg.481

52. 8-methyl-3-hydroxy-decanoyl-ACP hydro-lyase
   Acidaminococcus_fermentans_DSM_20731_8m3hdcaACP -> Acidaminococcus_fermentans_DSM_20731_h2o + Acidaminococcus_fermentans_DSM_20731_8mtdec2eACP  (cytosol)
   Genes: unknown gene

53. 8mtdec2eACP[c][e]:nad[c]P+ oxidoreductase (A-specific)
   Acidaminococcus_fermentans_DSM_20731_h + Acidaminococcus_fermentans_DSM_20731_nadph + Acidaminococcus_fermentans_DSM_20731_8mtdec2eACP -> Acidaminococcus_fermentans_DSM_20731_nadp + Acidaminococcus_fermentans_DSM_20731_8mdcaACP  (cytosol)
   Genes: unknown gene

54. 8-methyl-decanoyl-ACPmalonyl-[acyl-carrier-protein] C-acyltransferase (decarboxylating)
   Acidaminococcus_fermentans_DSM_20731_h + Acidaminococcus_fermentans_DSM_20731_malACP + Acidaminococcus_fermentans_DSM_20731_8mdcaACP -> Acidaminococcus_fermentans_DSM_20731_ACP + Acidaminococcus_fermentans_DSM_20731_10m3oddcaACP + Acidaminococcus_fermentans_DSM_20731_co2  (cytosol)
   Genes: g.2555.peg.854 and g.2555.peg.269

55. acyl-[acyl-carrier-protein] synthetase  (n-C12:0)
   Acidaminococcus_fermentans_DSM_20731_ACP + Acidaminococcus_fermentans_DSM_20731_atp + Acidaminococcus_fermentans_DSM_20731_ddca -> Acidaminococcus_fermentans_DSM_20731_ddcaACP + Acidaminococcus_fermentans_DSM_20731_amp + Acidaminococcus_fermentans_DSM_20731_ppi  (cytosol)

56. acyl-[acyl-carrier-protein] synthetase  (n-C18:0)
   Acidaminococcus_fermentans_DSM_20731_ACP + Acidaminococcus_fermentans_DSM_20731_atp + Acidaminococcus_fermentans_DSM_20731_ocdca -> Acidaminococcus_fermentans_DSM_20731_amp + Acidaminococcus_fermentans_DSM_20731_ppi + Acidaminococcus_fermentans_DSM_20731_ocdcaACP  (cytosol)

57. 5-methyl-3-oxo-hexanoyl-ACPNADP+ oxidoreductase
   Acidaminococcus_fermentans_DSM_20731_h + Acidaminococcus_fermentans_DSM_20731_nadph + Acidaminococcus_fermentans_DSM_20731_5m3ohexACP <-> Acidaminococcus_fermentans_DSM_20731_nadp + Acidaminococcus_fermentans_DSM_20731_5m3hhexACP  (cytosol)
   Genes: g.2555.peg.481

58. 5-methyl-3-hydroxy-hexanoyl-ACP hydro-lyase
   Acidaminococcus_fermentans_DSM_20731_5m3hhexACP -> Acidaminococcus_fermentans_DSM_20731_h2o + Acidaminococcus_fermentans_DSM_20731_5mthex2eACP  (cytosol)
   Genes: unknown gene

59. 5mthex2eACP[c][e]:nad[c]P+ oxidoreductase (A-specific)
   Acidaminococcus_fermentans_DSM_20731_h + Acidaminococcus_fermentans_DSM_20731_nadph + Acidaminococcus_fermentans_DSM_20731_5mthex2eACP -> Acidaminococcus_fermentans_DSM_20731_nadp + Acidaminococcus_fermentans_DSM_20731_5mhexACP  (cytosol)
   Genes: unknown gene

60. 5-methyl-hexanoyl-ACPmalonyl-[acyl-carrier-protein] C-acyltransferase (decarboxylating)
   Acidaminococcus_fermentans_DSM_20731_h + Acidaminococcus_fermentans_DSM_20731_malACP + Acidaminococcus_fermentans_DSM_20731_5mhexACP -> Acidaminococcus_fermentans_DSM_20731_ACP + Acidaminococcus_fermentans_DSM_20731_7m3oocACP + Acidaminococcus_fermentans_DSM_20731_co2  (cytosol)
   Genes: g.2555.peg.269 and g.2555.peg.854

61. 7-methyl-3-oxo-octanoyl-ACPNADP+ oxidoreductase
   Acidaminococcus_fermentans_DSM_20731_h + Acidaminococcus_fermentans_DSM_20731_nadph + Acidaminococcus_fermentans_DSM_20731_7m3oocACP <-> Acidaminococcus_fermentans_DSM_20731_nadp + Acidaminococcus_fermentans_DSM_20731_7m3hocACP  (cytosol)
   Genes: g.2555.peg.481

62. 7-methyl-3-hydroxy-octanoyl-ACP hydro-lyase
   Acidaminococcus_fermentans_DSM_20731_7m3hocACP -> Acidaminococcus_fermentans_DSM_20731_h2o + Acidaminococcus_fermentans_DSM_20731_7mtoct2eACP  (cytosol)
   Genes: unknown gene

63. 7mtoct2eACP[c][e]:nad[c]P+ oxidoreductase (A-specific)
   Acidaminococcus_fermentans_DSM_20731_h + Acidaminococcus_fermentans_DSM_20731_nadph + Acidaminococcus_fermentans_DSM_20731_7mtoct2eACP -> Acidaminococcus_fermentans_DSM_20731_nadp + Acidaminococcus_fermentans_DSM_20731_7mocACP  (cytosol)
   Genes: unknown gene

64. 7-methyl-octanoyl-ACPmalonyl-[acyl-carrier-protein] C-acyltransferase (decarboxylating)
   Acidaminococcus_fermentans_DSM_20731_h + Acidaminococcus_fermentans_DSM_20731_malACP + Acidaminococcus_fermentans_DSM_20731_7mocACP -> Acidaminococcus_fermentans_DSM_20731_ACP + Acidaminococcus_fermentans_DSM_20731_9m3odcaACP + Acidaminococcus_fermentans_DSM_20731_co2  (cytosol)
   Genes: g.2555.peg.854 and g.2555.peg.269

65. 9-methyl-3-oxo-decanoyl-ACPNADP+ oxidoreductase
   Acidaminococcus_fermentans_DSM_20731_h + Acidaminococcus_fermentans_DSM_20731_nadph + Acidaminococcus_fermentans_DSM_20731_9m3odcaACP <-> Acidaminococcus_fermentans_DSM_20731_nadp + Acidaminococcus_fermentans_DSM_20731_9m3hdcaACP  (cytosol)
   Genes: g.2555.peg.481

66. 9-methyl-3-hydroxy-decanoyl-ACP hydro-lyase
   Acidaminococcus_fermentans_DSM_20731_9m3hdcaACP -> Acidaminococcus_fermentans_DSM_20731_h2o + Acidaminococcus_fermentans_DSM_20731_9mtdec2eACP  (cytosol)
   Genes: unknown gene

67. 9mtdec2eACP[c][e]:nad[c]P+ oxidoreductase (A-specific
   Acidaminococcus_fermentans_DSM_20731_h + Acidaminococcus_fermentans_DSM_20731_nadph + Acidaminococcus_fermentans_DSM_20731_9mtdec2eACP -> Acidaminococcus_fermentans_DSM_20731_nadp + Acidaminococcus_fermentans_DSM_20731_9mdcaACP  (cytosol)
   Genes: unknown gene

68. 9-methyl-decanoyl-ACPmalonyl-[acyl-carrier-protein] C-acyltransferase (decarboxylating)
   Acidaminococcus_fermentans_DSM_20731_h + Acidaminococcus_fermentans_DSM_20731_malACP + Acidaminococcus_fermentans_DSM_20731_9mdcaACP -> Acidaminococcus_fermentans_DSM_20731_ACP + Acidaminococcus_fermentans_DSM_20731_11m3oddcaACP + Acidaminococcus_fermentans_DSM_20731_co2  (cytosol)
   Genes: g.2555.peg.854 and g.2555.peg.269

69. 3-oxoacyl-[acyl-carrier-protein] reductase (n-C6:0)
   Acidaminococcus_fermentans_DSM_20731_h + Acidaminococcus_fermentans_DSM_20731_nadph + Acidaminococcus_fermentans_DSM_20731_3ohexACP <-> Acidaminococcus_fermentans_DSM_20731_nadp + Acidaminococcus_fermentans_DSM_20731_3hhexACP  (cytosol)
   Genes: g.2555.peg.481

70. 6-methyl-3-oxo-heptanoyl-ACPNADP+ oxidoreductase
   Acidaminococcus_fermentans_DSM_20731_h + Acidaminococcus_fermentans_DSM_20731_nadph + Acidaminococcus_fermentans_DSM_20731_6m3oheptACP <-> Acidaminococcus_fermentans_DSM_20731_nadp + Acidaminococcus_fermentans_DSM_20731_6m3hheptACP  (cytosol)
   Genes: g.2555.peg.481

71. 3-oxoacyl-[acyl-carrier-protein] reductase (n-C8:0)
   Acidaminococcus_fermentans_DSM_20731_h + Acidaminococcus_fermentans_DSM_20731_nadph + Acidaminococcus_fermentans_DSM_20731_3ooctACP <-> Acidaminococcus_fermentans_DSM_20731_nadp + Acidaminococcus_fermentans_DSM_20731_3hoctACP  (cytosol)
   Genes: g.2555.peg.481

72. 8-methyl-3-oxo-nonanoyl-ACPNADP+ oxidoreductase
   Acidaminococcus_fermentans_DSM_20731_h + Acidaminococcus_fermentans_DSM_20731_nadph + Acidaminococcus_fermentans_DSM_20731_8m3ononACP <-> Acidaminococcus_fermentans_DSM_20731_nadp + Acidaminococcus_fermentans_DSM_20731_8m3hnonACP  (cytosol)
   Genes: g.2555.peg.481

73. 3-oxoacyl-[acyl-carrier-protein] synthase (n-C10:0)
   Acidaminococcus_fermentans_DSM_20731_h + Acidaminococcus_fermentans_DSM_20731_malACP + Acidaminococcus_fermentans_DSM_20731_ocACP -> Acidaminococcus_fermentans_DSM_20731_ACP + Acidaminococcus_fermentans_DSM_20731_3odecACP + Acidaminococcus_fermentans_DSM_20731_co2  (cytosol)
   Genes: g.2555.peg.269 and g.2555.peg.854

74. 10-methyl-undecanoyl-ACPmalonyl-[acyl-carrier-protein] C-acyltransferase (decarboxylating)
   Acidaminococcus_fermentans_DSM_20731_h + Acidaminococcus_fermentans_DSM_20731_malACP + Acidaminococcus_fermentans_DSM_20731_10mundecACP -> Acidaminococcus_fermentans_DSM_20731_ACP + Acidaminococcus_fermentans_DSM_20731_12m3otridecACP + Acidaminococcus_fermentans_DSM_20731_co2  (cytosol)
   Genes: g.2555.peg.269 and g.2555.peg.854

75. 3-oxoacyl-[acyl-carrier-protein] synthase (n-C12:0)
   Acidaminococcus_fermentans_DSM_20731_h + Acidaminococcus_fermentans_DSM_20731_malACP + Acidaminococcus_fermentans_DSM_20731_dcaACP -> Acidaminococcus_fermentans_DSM_20731_ACP + Acidaminococcus_fermentans_DSM_20731_3oddecACP + Acidaminococcus_fermentans_DSM_20731_co2  (cytosol)
   Genes: g.2555.peg.854 and g.2555.peg.269

76. 12-methyl-tridecanoyl-ACPmalonyl-[acyl-carrier-protein] C-acyltransferase (decarboxylating)
   Acidaminococcus_fermentans_DSM_20731_h + Acidaminococcus_fermentans_DSM_20731_malACP + Acidaminococcus_fermentans_DSM_20731_12mtridecACP -> Acidaminococcus_fermentans_DSM_20731_ACP + Acidaminococcus_fermentans_DSM_20731_14m3opentdecACP + Acidaminococcus_fermentans_DSM_20731_co2  (cytosol)
   Genes: g.2555.peg.269 and g.2555.peg.854

77. 3-oxoacyl-[acyl-carrier-protein] synthase (n-C16:0)
   Acidaminococcus_fermentans_DSM_20731_h + Acidaminococcus_fermentans_DSM_20731_malACP + Acidaminococcus_fermentans_DSM_20731_myrsACP -> Acidaminococcus_fermentans_DSM_20731_ACP + Acidaminococcus_fermentans_DSM_20731_3opalmACP + Acidaminococcus_fermentans_DSM_20731_co2  (cytosol)
   Genes: g.2555.peg.854 and g.2555.peg.269

78. 3-oxoacyl-[acyl-carrier-protein] synthase (n-C18:0)
   Acidaminococcus_fermentans_DSM_20731_h + Acidaminococcus_fermentans_DSM_20731_malACP + Acidaminococcus_fermentans_DSM_20731_palmACP -> Acidaminococcus_fermentans_DSM_20731_ACP + Acidaminococcus_fermentans_DSM_20731_3ooctdACP + Acidaminococcus_fermentans_DSM_20731_co2  (cytosol)
   Genes: g.2555.peg.854 and g.2555.peg.269

79. 2-methylpropionyl-ACPmalonyl-[acyl-carrier-protein] C-acyltransferase (decarboxylating)
   Acidaminococcus_fermentans_DSM_20731_h + Acidaminococcus_fermentans_DSM_20731_malACP + Acidaminococcus_fermentans_DSM_20731_2mpropACP -> Acidaminococcus_fermentans_DSM_20731_ACP + Acidaminococcus_fermentans_DSM_20731_4m3opentACP + Acidaminococcus_fermentans_DSM_20731_co2  (cytosol)
   Genes: g.2555.peg.269 and g.2555.peg.854

80. 3-methylbutanoyl-ACPmalonyl-[acyl-carrier-protein] C-acyltransferase (decarboxylating)
   Acidaminococcus_fermentans_DSM_20731_h + Acidaminococcus_fermentans_DSM_20731_malACP + Acidaminococcus_fermentans_DSM_20731_3mbutACP -> Acidaminococcus_fermentans_DSM_20731_ACP + Acidaminococcus_fermentans_DSM_20731_5m3ohexACP + Acidaminococcus_fermentans_DSM_20731_co2  (cytosol)
   Genes: g.2555.peg.854 and g.2555.peg.269

81. 4-methyl-3-oxo-hexanoyl-ACPmalonyl-[acyl-carrier-protein] C-acyltransferase (decarboxylating)
   Acidaminococcus_fermentans_DSM_20731_h + Acidaminococcus_fermentans_DSM_20731_2mbutACP + Acidaminococcus_fermentans_DSM_20731_malACP -> Acidaminococcus_fermentans_DSM_20731_ACP + Acidaminococcus_fermentans_DSM_20731_4m3ohexACP + Acidaminococcus_fermentans_DSM_20731_co2  (cytosol)
   Genes: g.2555.peg.269 and g.2555.peg.854

82. 4-methyl-pentanoyl-ACPmalonyl-[acyl-carrier-protein] C-acyltransferase (decarboxylating)
   Acidaminococcus_fermentans_DSM_20731_h + Acidaminococcus_fermentans_DSM_20731_malACP + Acidaminococcus_fermentans_DSM_20731_4mpentACP -> Acidaminococcus_fermentans_DSM_20731_ACP + Acidaminococcus_fermentans_DSM_20731_6m3oheptACP + Acidaminococcus_fermentans_DSM_20731_co2  (cytosol)
   Genes: g.2555.peg.269 and g.2555.peg.854

83. 3-oxoacyl-[acyl-carrier-protein] synthase (n-C6:0)
   Acidaminococcus_fermentans_DSM_20731_h + Acidaminococcus_fermentans_DSM_20731_malACP + Acidaminococcus_fermentans_DSM_20731_butACP -> Acidaminococcus_fermentans_DSM_20731_ACP + Acidaminococcus_fermentans_DSM_20731_3ohexACP + Acidaminococcus_fermentans_DSM_20731_co2  (cytosol)
   Genes: g.2555.peg.854 and g.2555.peg.269

84. 6-methyl-heptanoyl-ACPmalonyl-[acyl-carrier-protein] C-acyltransferase (decarboxylating)
   Acidaminococcus_fermentans_DSM_20731_h + Acidaminococcus_fermentans_DSM_20731_malACP + Acidaminococcus_fermentans_DSM_20731_6mheptACP -> Acidaminococcus_fermentans_DSM_20731_ACP + Acidaminococcus_fermentans_DSM_20731_8m3ononACP + Acidaminococcus_fermentans_DSM_20731_co2  (cytosol)
   Genes: g.2555.peg.269 and g.2555.peg.854

85. 3-oxoacyl-[acyl-carrier-protein] synthase (n-C8:0)
   Acidaminococcus_fermentans_DSM_20731_h + Acidaminococcus_fermentans_DSM_20731_malACP + Acidaminococcus_fermentans_DSM_20731_hexACP -> Acidaminococcus_fermentans_DSM_20731_ACP + Acidaminococcus_fermentans_DSM_20731_3ooctACP + Acidaminococcus_fermentans_DSM_20731_co2  (cytosol)
   Genes: g.2555.peg.269 and g.2555.peg.854

86. 10-methyl-3-hydroxy-dodecanoyl-ACP hydro-lyase
   Abiotrophia_defectiva_ATCC_49176_10m3hddcaACP -> Abiotrophia_defectiva_ATCC_49176_10mtddec2eACP + Abiotrophia_defectiva_ATCC_49176_h2o  (cytosol)

87. 10mtddec2eACP[c][e]:nad[c]P+ oxidoreductase (A-specific)
   Abiotrophia_defectiva_ATCC_49176_h + Abiotrophia_defectiva_ATCC_49176_nadph + Abiotrophia_defectiva_ATCC_49176_10mtddec2eACP -> Abiotrophia_defectiva_ATCC_49176_nadp + Abiotrophia_defectiva_ATCC_49176_10mddcaACP  (cytosol)

88. 10-methyl-dodecanoyl-ACPmalonyl-[acyl-carrier-protein] C-acyltransferase (decarboxylating)
   Abiotrophia_defectiva_ATCC_49176_h + Abiotrophia_defectiva_ATCC_49176_malACP + Abiotrophia_defectiva_ATCC_49176_10mddcaACP -> Abiotrophia_defectiva_ATCC_49176_ACP + Abiotrophia_defectiva_ATCC_49176_12m3omyrsACP + Abiotrophia_defectiva_ATCC_49176_co2  (cytosol)
   Genes: 592010.4.peg.2652 and 592010.4.peg.2656

89. 12-methyl-3-oxo-tetra-decanoyl-ACPNADP+ oxidoreductase
   Abiotrophia_defectiva_ATCC_49176_h + Abiotrophia_defectiva_ATCC_49176_nadph + Abiotrophia_defectiva_ATCC_49176_12m3omyrsACP <-> Abiotrophia_defectiva_ATCC_49176_nadp + Abiotrophia_defectiva_ATCC_49176_12m3hmyrsACP  (cytosol)
   Genes: 592010.4.peg.905 or 592010.4.peg.2653 or 592010.4.peg.993

90. 12-methyl-3-hydroxy-tetra-decanoyl-ACP hydro-lyase
   Abiotrophia_defectiva_ATCC_49176_12m3hmyrsACP -> Abiotrophia_defectiva_ATCC_49176_h2o + Abiotrophia_defectiva_ATCC_49176_12mtmrs2eACP  (cytosol)

91. 12mtmrs2eACP[c][e]:nad[c]P+ oxidoreductase (A-specific)
   Abiotrophia_defectiva_ATCC_49176_h + Abiotrophia_defectiva_ATCC_49176_nadph + Abiotrophia_defectiva_ATCC_49176_12mtmrs2eACP -> Abiotrophia_defectiva_ATCC_49176_nadp + Abiotrophia_defectiva_ATCC_49176_12mmyrsACP  (cytosol)

92. 12-methyl-tetra-decanoyl-ACPmalonyl-[acyl-carrier-protein] C-acyltransferase (decarboxylating)
   Abiotrophia_defectiva_ATCC_49176_h + Abiotrophia_defectiva_ATCC_49176_malACP + Abiotrophia_defectiva_ATCC_49176_12mmyrsACP -> Abiotrophia_defectiva_ATCC_49176_ACP + Abiotrophia_defectiva_ATCC_49176_14m3opalmACP + Abiotrophia_defectiva_ATCC_49176_co2  (cytosol)
   Genes: 592010.4.peg.2652 and 592010.4.peg.2656

Subsystem: Fatty acid synthesis